# Cardiolipin Biosynthesis CL(18:1(9Z)/18:2(9Z,12Z)/14:0/20:4(5Z,8Z,11Z,14Z)) (SMP0292216)

Organism: Mus musculus
Category: Metabolite Pathway / Metabolic

## Summary
Cardiolipin (CL) is an important component of the inner mitochondrial membrane where it constitutes about 20% of the total lipid composition. It is essential for the optimal function of numerous enzymes that are involved in mitochondrial energy metabolism (Wikipedia). Cardiolipin biosynthesis occurs mainly in the mitochondria, but there also exists an alternative synthesis route for CDP-diacylglycerol that takes place in the endoplasmic reticulum. This second route may supplement this pathway. All membrane-localized enzymes are coloured dark green in the image. First, dihydroxyacetone phosphate (or glycerone phosphate) from glycolysis is used by the cytosolic enzyme glycerol-3-phosphate dehydrogenase [NAD(+)] to synthesize sn-glycerol 3-phosphate. Second, the mitochondrial outer membrane enzyme glycerol-3-phosphate acyltransferase esterifies an acyl-group to the sn-1 position of sn-glycerol 3-phosphate to form 1-acyl-sn-glycerol 3-phosphate (lysophosphatidic acid or LPA). Third, the enzyme 1-acyl-sn-glycerol-3-phosphate acyltransferase converts LPA into phosphatidic acid (PA or 1,2-diacyl-sn-glycerol 3-phosphate) by esterifying an acyl-group to the sn-2 position of the glycerol backbone. PA is then transferred to the inner mitochondrial membrane to continue cardiolipin synthesis. Fourth, magnesium-dependent phosphatidate cytidylyltransferase catalyzes the conversion of PA into CDP-diacylglycerol. Fifth, CDP-diacylglycerol--glycerol-3-phosphate 3-phosphatidyltransferase synthesizes phosphatidylglycerophosphate (PGP). Sixth, phosphatidylglycerophosphatase and protein-tyrosine phosphatase dephosphorylates PGP to form phosphatidylglycerol (PG). Last, cardiolipin synthase catalyzes the synthesis of cardiolipin by transferring a phosphatidyl group from a second CDP-diacylglycerol to PG. It requires a divalent metal cation cofactor.

## Reactions among these elements
1. Dihydroxyacetone phosphate + NADH => Glycerol 3-phosphate + NAD; catalysed by Glycerol-3-phosphate dehydrogenase [NAD(+)], cytoplasmic (Gpd1)
2. Oleoyl-CoA + Glycerol 3-phosphate => Coenzyme A + LysoPA(18:1(9Z)/0:0); catalysed by Glycerol-3-phosphate acyltransferase (Gpam), glycerol-3-phosphate acyltransferase
3. LysoPA(18:1(9Z)/0:0) + Linoleoyl-CoA => PA(18:1(9Z)/18:2(9Z,12Z)) + Coenzyme A; catalysed by 1-Acyl-sn-glycerol-3-phosphate acyltransferase epsilon (Agpat5)
4. Cytidine triphosphate + PA(18:1(9Z)/18:2(9Z,12Z)) => Pyrophosphate + CDP-DG(18:1(9Z)/18:2(9Z,12Z)); catalysed by Phosphatidate cytidylyltransferase 2 (Cds2)
5. CDP-DG(18:1(9Z)/18:2(9Z,12Z)) + Glycerol 3-phosphate => PGP(18:1(9Z)/18:2(9Z,12Z)) + Cytidine monophosphate; catalysed by CDP-diacylglycerol--glycerol-3-phosphate 3-phosphatidyltransferase, mitochondrial (Pgs1)

## Proteins
Glycerol-3-phosphate dehydrogenase [NAD(+)], cytoplasmic (Gpd1, P13707); Glycerol-3-phosphate dehydrogenase [NAD(+)], cytoplasmic (Gpd1, Q5DTS5); 1-Acyl-sn-glycerol-3-phosphate acyltransferase epsilon (Agpat5, Q9D1E8); 1-acyl-sn-glycerol-3-phosphate acyltransferase epsilon (Agpat5, Q8CGN6); Phosphatidate cytidylyltransferase 2 (Cds2, Q99L43); Phosphatidate cytidylyltransferase 2 (Cds2, Q6NSU1); CDP-diacylglycerol--glycerol-3-phosphate 3-phosphatidyltransferase, mitochondrial (Pgs1, Q8BHF7); CDP-diacylglycerol--glycerol-3-phosphate 3-phosphatidyltransferase, mitochondrial (Pgs1, Q8R4R7); Phosphatidylglycerophosphatase and protein-tyrosine phosphatase 1 (Ptpmt1, Q66GT5); Phosphatidylglycerophosphatase and protein-tyrosine phosphatase 1 (Ptpmt1, Q9D622); Glycerol-3-phosphate acyltransferase; Cardiolipin synthase

## Genes in the diagram
Gpam, Crls1

## Metabolites
CDP-DG(14:0/20:4(5Z,8Z,11Z,14Z)); CDP-DG(18:1(9Z)/18:2(9Z,12Z)); Coenzyme A; Cytidine monophosphate; Cytidine triphosphate; Dihydroxyacetone phosphate; Glycerol 3-phosphate; Hydrogen Ion; Linoleoyl-CoA; LysoPA(18:1(9Z)/0:0); NAD; NADH; Oleoyl-CoA; PA(18:1(9Z)/18:2(9Z,12Z)); PG(16:0/16:0); PGP(18:1(9Z)/18:2(9Z,12Z)); Phosphate; Pyrophosphate; Water

## References
PMID 3027100, PMID 3755721, PMID 3015943, PMID 1721057, PMID 16682971, PMID 16141072